One subsystem of TRUNC_070 (petemeng/metagenomics-best-practices), a genome-scale metabolic model of an organism or community that the file does not name: 4 reactions and 2 genes.

- H2O + 2-iminiopropanoate => Pyruvate + NH3 in the cytosol. 2-iminopropanoate deaminase (EC 3.5.99.10), no gene assigned.
- L-Serine => Pyruvate + NH3 in the cytosol. L-serine ammonia-lyase (EC 4.3.1.19), encoded by TRUNC_070__k141_21507_9. KEGG R00220, R00223; MetaNetX MNXR104339.
- H2O + Glycine + 5-10-Methylenetetrahydrofolate <=> L-Serine + Tetrahydrofolate in the cytosol. 5,10-Methylenetetrahydrofolate:glycine hydroxymethyltransferase (EC 2.1.2.1), encoded by TRUNC_070__k141_50134_90. KEGG R00945; MetaNetX MNXR100142.
- L-Serine + H4MPT => H2O + Glycine + 5,10-Methylenetetrahydromethanopterin in the cytosol. 5,10-methylenetetrahydromethanopterin:glycine hydroxymethyltransferase (EC 2.1.2.1), encoded by TRUNC_070__k141_50134_90. Closed in the default model.

Genes: TRUNC_070__k141_21507_9, TRUNC_070__k141_50134_90

Subsystem: glycine betaine degradation I